lane121s003952_megahit (franciscozorrilla/soil_auxo): Methylglyoxal Metabolism
Organism: an organism or community that the file does not name
5 reactions and 6 genes.
The model file names no subsystems; reactions are grouped by the subsystem or pathway that their identifiers have in BiGG, VMH, KEGG or MetaCyc, so a group may be only a fragment of its pathway.

reaction | equation | compartment | EC | gene rule | PMID
Methylglyoxal synthase | Dihydroxyacetone phosphate → Methylglyoxal + Phosphate | cytosol | 4.2.3.3 | k141_157_flag_0_multi_231_9842_len_351463_210 (can also be spontaneous) | -
Aldose reductase (methylglyoxal) | H+ + Methylglyoxal + NADPH → Acetol cytosol + NADP+ | cytosol | 1.1.1.- | k141_166_flag_0_multi_246_9501_len_122672_43 or k141_184_flag_0_multi_229_9973_len_1007682_481 | -
L-Lactaldehyde:NADP+ 1-oxidoreductase | H+ + Methylglyoxal + NADPH → L-Lactaldehyde + NADP+ | cytosol | 1.1.1.283, 1.2.1.49 | k141_184_flag_0_multi_229_9973_len_1007682_86 | -
Lactoylglutathione lyase | Reduced glutathione + Methylglyoxal → (R)-S-Lactoylglutathione | cytosol | 4.4.1.5 | k141_184_flag_0_multi_229_9973_len_1007682_80 | -
Hydroxyacylglutathione hydrolase | H2O + (R)-S-Lactoylglutathione → Reduced glutathione + H+ + D-Lactate | cytosol | 3.1.2.6 | k141_179_flag_1_multi_234_9910_len_312966_91 | -